131 (SBRG/bigg_models): Glutamate Metabolism
Organism: an organism or community that the file does not name
6 reactions and 10 genes.

1. Glutaminase (GLUNpp), EC 1.4.1.13, 1.4.7.1, 3.5.1.2
   L-Glutamine + H2O => Ammonium + L-Glutamate  (periplasm)
   Genes: EcE24377A_3301

2. Glutamine synthetase (GLNS), EC 6.3.1.2
   Ammonium + ATP + L-Glutamate => H+ + ADP + Phosphate + L-Glutamine  (cytosol)
   Genes: EcE24377A_4392 or EcE24377A_1506

3. Glutaminase (GLUN), EC 1.4.1.13, 1.4.7.1, 3.5.1.2
   L-Glutamine + H2O => Ammonium + L-Glutamate  (cytosol)
   Genes: EcE24377A_2040 or EcE24377A_0524 or EcE24377A_1724

4. Glutamate Decarboxylase (GLUDC), EC 4.1.1.15
   H+ + L-Glutamate => CO2 + 4-Aminobutanoate  (cytosol)
   Genes: EcE24377A_1682 or EcE24377A_1682

5. Glutamate dehydrogenase (NADP) (GLUDy), EC 1.4.1.13, 1.4.1.3, 1.4.1.4
   H2O + L-Glutamate + NADP+ <=> Ammonium + H+ + NADPH + 2-Oxoglutarate  (cytosol)
   Genes: EcE24377A_1984

6. Glutamate synthase (NADPH) (GLUSy), EC 1.4.1.13
   H+ + NADPH + L-Glutamine + 2-Oxoglutarate => NADP+ + 2 L-Glutamate  (cytosol)
   Genes: EcE24377A_3700 and EcE24377A_3701